Phenylalanine, tyrosine and tryptophan biosynthesis in an organism or community that the file does not name
Subsystem of P3_C11 (Mvgnu/glyclact), a genome-scale metabolic model of an organism or community that the file does not name. It holds 7 reactions and 3 genes.
The model file names no subsystems; reactions are grouped by the subsystem or pathway that their identifiers have in BiGG, VMH, KEGG or MetaCyc, so a group may be only a fragment of its pathway.

reaction | equation | compartment | EC | gene rule | PMID
ANS2: Anthranilate synthase 2 | Chorismate + Ammonium -> Anthranilate + H2O + H+ + Pyruvate | cytosol | 4.1.3.27 | FEBAMMCA_00947 | -
C4HP | 3-(4-Hydroxyphenyl)pyruvate + H+ <-> 4-Hydroxyphenylacetaldehyde + CO2 | cytosol | - | - | -
PHER: Phenylalanine racemase | L-Phenylalanine <-> D-phenylalanine + 2 H+ | cytosol | - | - | -
QUIDH: Quinate dehydrogenase  pyrroloquinoline quinone | Pyrroloquinoline-quinone + Quinate <-> 3-Dehydroquinate + Reduced pyrroloquinoline-quinone | cytosol | 1.1.5.8, 1.1.99.25 | FEBAMMCA_00729 | -
QUIDHy: Quinate dehydrogenase  NADP | NADP+ + Quinate <-> 3-Dehydroquinate + H+ + NADPH | cytosol | - | - | -
QSDH | Pyrroloquinoline-quinone + Shikimate <-> 3-Dehydroshikimate + Reduced pyrroloquinoline-quinone | cytosol | - | FEBAMMCA_00729 | -
SKDH_1 | 3-Dehydroshikimate + H+ + NADH -> NAD+ + Shikimate | cytosol | - | FEBAMMCA_00381 | -

Genes: FEBAMMCA_00947, FEBAMMCA_00729, FEBAMMCA_00381